Transport reactions in Homo sapiens (part 11 of 21)
Subsystem of blankName (saracardoso/Metabolic_Models), a genome-scale metabolic model of Homo sapiens. It holds 4034 reactions and 586 genes.

- 4-pyridoxate [cytosol] + ATP [cytosol] + H2O [cytosol] -> 4-pyridoxate [extracellular] + ADP [cytosol] + H+ [cytosol] + Pi [cytosol]. MAR08103, no gene assigned.
- 5-alpha-dihydrotestosterone [cytosol] <-> 5-alpha-dihydrotestosterone [extracellular]. MAR08104, no gene assigned.
- gal-glcnac-gal-globoside [cytosol] -> gal-glcnac-gal-globoside [extracellular]. MAR08154, no gene assigned. Closed in the default model.
- sialyl(1,3)-sialyl(2,6)-galactosylgloboside [cytosol] -> sialyl(1,3)-sialyl(2,6)-galactosylgloboside [extracellular]. MAR08158, no gene assigned. Closed in the default model.
- sialyl(2,3)-sialyl(2,6)-galactosylgloboside [cytosol] -> sialyl(2,3)-sialyl(2,6)-galactosylgloboside [extracellular]. MAR08161, no gene assigned. Closed in the default model.
- disialylgalactosylgloboside [cytosol] <-> disialylgalactosylgloboside [extracellular]. MAR08164, no gene assigned.
- digalactosylceramidesulfate [cytosol] <-> digalactosylceramidesulfate [extracellular]. MAR08214, no gene assigned.
- fucosyl-galactosylgloboside [cytosol] -> fucosyl-galactosylgloboside [extracellular]. MAR08223, no gene assigned. Closed in the default model.
- acetyl-CoA [cytosol] <-> acetyl-CoA [Golgi apparatus]. MAR08225, encoded by SLC33A1.
- 9-O-acetylated-GD3 [cytosol] <-> 9-O-acetylated-GD3 [extracellular]. MAR08229, no gene assigned.
- 9-O-acetylated-GT3 [cytosol] <-> 9-O-acetylated-GT3 [extracellular]. MAR08231, no gene assigned.
- sphinganine-1-phosphate [cytosol] <-> sphinganine-1-phosphate [extracellular]. MAR08240, no gene assigned.
- sphingosylphosphorylcholine [cytosol] -> sphingosylphosphorylcholine [extracellular]. MAR08247, no gene assigned. Closed in the default model.
- galgalgalthcrm heparan sulfate [cytosol] -> galgalgalthcrm heparan sulfate [extracellular]. MAR08253, no gene assigned. Closed in the default model.
- fucacgalfucgalacglcgalgluside heparan sulfate [cytosol] -> fucacgalfucgalacglcgalgluside heparan sulfate [extracellular]. MAR08266, no gene assigned. Closed in the default model.
- fucgalfucgalacglcgalgluside heparan sulfate [cytosol] -> fucgalfucgalacglcgalgluside heparan sulfate [extracellular]. MAR08270, no gene assigned. Closed in the default model.
- glycolipid [cytosol] -> glycolipid [extracellular]. MAR08273, no gene assigned. Closed in the default model.
- galfuc12gal14acglcgalgluside heparan sulfate [cytosol] -> galfuc12gal14acglcgalgluside heparan sulfate [extracellular]. MAR08283, no gene assigned. Closed in the default model.
- type III A glycolipid [cytosol] -> type III A glycolipid [extracellular]. MAR08290, no gene assigned. Closed in the default model.
- type IIIAb [cytosol] -> type IIIAb [extracellular]. MAR08297, no gene assigned. Closed in the default model.
- galfucgalacglcgal14acglcgalgluside heparan sulfate [cytosol] -> galfucgalacglcgal14acglcgalgluside heparan sulfate [extracellular]. MAR08300, no gene assigned. Closed in the default model.
- galgalfucfucgalacglcgalacglcgal14acglcgalgluside heparan sulfate [cytosol] -> galgalfucfucgalacglcgalacglcgal14acglcgalgluside heparan sulfate [extracellular]. MAR08304, no gene assigned. Closed in the default model.
- fucfucfucgalacglc13galacglcgal14acglcgalgluside heparan sulfate [cytosol] <-> fucfucfucgalacglc13galacglcgal14acglcgalgluside heparan sulfate [extracellular]. MAR08311, no gene assigned.
- fucfuc132galacglcgal14acglcgalgluside heparan sulfate [cytosol] -> fucfuc132galacglcgal14acglcgalgluside heparan sulfate [extracellular]. MAR08313, no gene assigned. Closed in the default model.
- fucfucfucgalacglcgal14acglcgalgluside heparan sulfate [cytosol] -> fucfucfucgalacglcgal14acglcgalgluside heparan sulfate [extracellular]. MAR08315, no gene assigned. Closed in the default model.
- IV3Neu5Ac,III4Fuc-Lc4Cer [cytosol] -> IV3Neu5Ac,III4Fuc-Lc4Cer [extracellular]. MAR08321, no gene assigned. Closed in the default model.
- lacto-N-fucopentaosyl-III-ceramide [cytosol] -> lacto-N-fucopentaosyl-III-ceramide [extracellular]. MAR08324, no gene assigned. Closed in the default model.
- 3,8-LD1 [cytosol] <-> 3,8-LD1 [extracellular]. MAR08329, no gene assigned.
- III3Fuc-nLc6Cer [cytosol] <-> III3Fuc-nLc6Cer [extracellular]. MAR08336, no gene assigned.
- VI3NeuAc-nLc6Cer [cytosol] -> VI3NeuAc-nLc6Cer [extracellular]. MAR08339, no gene assigned. Closed in the default model.
- L-arabinose [cytosol] <-> L-arabinose [extracellular]. MAR08340, no gene assigned.
- L-arabitol [cytosol] -> L-arabitol [extracellular]. MAR08343, no gene assigned.
- chitin-component [cytosol] -> chitin-component [extracellular]. MAR08374, no gene assigned. Closed in the default model.
- H2O2 [cytosol] -> H2O2 [extracellular]. MAR08408, no gene assigned. Closed in the default model.
- 2,6-dimethylheptanoyl-carnitine [cytosol] <-> 2,6-dimethylheptanoyl-carnitine [extracellular]. MAR08420, no gene assigned.
- 1-alkyl-2-lysoglycerol-3-phosphocholine [cytosol] -> 1-alkyl-2-lysoglycerol-3-phosphocholine [extracellular]. MAR08520, no gene assigned. Closed in the default model.
- tyramine-O-sulfate [cytosol] -> tyramine-O-sulfate [extracellular]. MAR08536, no gene assigned. Closed in the default model.
- maltodecaose [cytosol] -> maltodecaose [extracellular]. MAR08567, no gene assigned. Closed in the default model.
- maltose [cytosol] <-> maltose [extracellular]. MAR08586, encoded by SLC2A3.
- androsterone [cytosol] <-> androsterone [extracellular]. MAR08593, no gene assigned.
- limonene [cytosol] <-> limonene [extracellular]. MAR08595, no gene assigned.
- (-)-trans-carveol [cytosol] <-> (-)-trans-carveol [extracellular]. MAR08597, no gene assigned.
- perillyl alcohol [cytosol] -> perillyl alcohol [extracellular]. MAR08599, no gene assigned. Closed in the default model.
- (+)-alpha-pinene [cytosol] -> (+)-alpha-pinene [extracellular]. MAR08600, no gene assigned. Closed in the default model.
- alpha-pinene-oxide [cytosol] -> alpha-pinene-oxide [extracellular]. MAR08602, no gene assigned. Closed in the default model.
- aquacob(III)alamin [extracellular] -> aquacob(III)alamin [cytosol]. MAR08612, no gene assigned.
- cytosine [cytosol] <-> cytosine [extracellular]. MAR08636, encoded by SLC29A2.
- cortisol [cytosol] <-> cortisol [extracellular]. MAR08678, no gene assigned.
- corticosterone [cytosol] <-> corticosterone [extracellular]. MAR08679, no gene assigned.
- 3-mercaptolactate-cysteine-disulfide [cytosol] -> 3-mercaptolactate-cysteine-disulfide [extracellular]. MAR08686, no gene assigned. Closed in the default model.
- beta-carotene [cytosol] <-> beta-carotene [extracellular]. MAR08696, no gene assigned.
- dopamine-3-O-sulfate [cytosol] -> dopamine-3-O-sulfate [extracellular]. MAR08723, no gene assigned.
- 3 Na+ [extracellular] + selenate [extracellular] -> 3 Na+ [cytosol] + selenate [cytosol]. MAR08732, encoded by SLC13A1. Closed in the default model.
- D-tagatose [extracellular] -> D-tagatose [cytosol]. MAR08760, no gene assigned.
- phenylacetylglutamine [cytosol] <-> phenylacetylglutamine [extracellular]. MAR08797, no gene assigned.
- dehydroascorbic acid [cytosol] <-> dehydroascorbic acid [extracellular]. MAR08846, encoded by SLC2A3 or SLC2A1 or SLC2A4.
- 3,5,3-triiodothyronine-4-sulfate [cytosol] -> 3,5,3-triiodothyronine-4-sulfate [extracellular]. MAR08849, no gene assigned. Closed in the default model.
- ATP [cytosol] + H2O [cytosol] + testosterone glucuronide [cytosol] -> ADP [cytosol] + H+ [cytosol] + Pi [cytosol] + testosterone glucuronide [extracellular]. MAR08850, encoded by ABCC1.
- testosterone [cytosol] <-> testosterone [extracellular]. MAR08852, no gene assigned.
- 3 Na+ [extracellular] + thiosulfate [extracellular] -> 3 Na+ [cytosol] + thiosulfate [cytosol]. MAR08853, encoded by SLC13A1. Closed in the default model.
- thromboxane A2 [cytosol] <-> thromboxane A2 [extracellular]. MAR08854, no gene assigned.
- H2O [cytosol] + urea [cytosol] -> H2O [extracellular] + urea [extracellular]. MAR08861, encoded by SLC14A2 or SLC14A1. Closed in the default model.
- 12-hydroxydodecanoic acid [cytosol] -> 12-hydroxydodecanoic acid [extracellular]. MAR08863, no gene assigned. Closed in the default model.
- 14-hydroxytetradecanoic acid [cytosol] -> 14-hydroxytetradecanoic acid [extracellular]. MAR08864, no gene assigned. Closed in the default model.
- 16-hydroxyhexadecanoic acid [cytosol] -> 16-hydroxyhexadecanoic acid [extracellular]. MAR08865, no gene assigned. Closed in the default model.
- 19-hydroxytestosterone [cytosol] <-> 19-hydroxytestosterone [extracellular]. MAR08866, no gene assigned.
- aflatoxin B1-exo-8,9-epoxide [cytosol] -> aflatoxin B1-exo-8,9-epoxide [extracellular]. MAR08869, no gene assigned. Closed in the default model.
- estradiol-17beta [cytosol] <-> estradiol-17beta [extracellular]. MAR08870, no gene assigned.
- IV3NeuAc,III3Fuc-nLc4Cer [cytosol] -> IV3NeuAc,III3Fuc-nLc4Cer [extracellular]. MAR08873, no gene assigned. Closed in the default model.
- globoside [cytosol] <-> globoside [extracellular]. MAR08878, no gene assigned.
- GD1beta [cytosol] <-> GD1beta [extracellular]. MAR08881, no gene assigned.
- GD1c [cytosol] -> GD1c [extracellular]. MAR08883, no gene assigned. Closed in the default model.
- betaine [extracellular] + 2 Na+ [extracellular] -> betaine [cytosol] + 2 Na+ [cytosol]. MAR08889, encoded by SLC6A12. Closed in the default model.
- ATP [cytosol] + H2O [cytosol] + K+ [extracellular] -> ADP [cytosol] + H+ [cytosol] + K+ [cytosol] + Pi [cytosol]. MAR08892 (EC 3.6.3.10), encoded by (ATP4A and ATP4B) or (ATP12A and ATP4B). Closed in the default model.
- glycerate [cytosol] -> glycerate [extracellular]. MAR08893, no gene assigned.
- GP1calpha [cytosol] -> GP1calpha [extracellular]. MAR08896, no gene assigned. Closed in the default model.
- GP1c [cytosol] -> GP1c [extracellular]. MAR08898, no gene assigned. Closed in the default model.
- GQ1balpha [cytosol] -> GQ1balpha [extracellular]. MAR08899, no gene assigned. Closed in the default model.
- GQ1b [cytosol] <-> GQ1b [extracellular]. MAR08901, no gene assigned.
- GT1a [cytosol] <-> GT1a [extracellular]. MAR08903, no gene assigned.
- 4-hydroxy-17beta-estradiol [cytosol] <-> 4-hydroxy-17beta-estradiol [extracellular]. MAR08905, no gene assigned.
- 4-hydroxyphenylacetate [cytosol] <-> 4-hydroxyphenylacetate [extracellular]. MAR08907, no gene assigned.
- lactose [Golgi apparatus] -> lactose [cytosol]. MAR08913, no gene assigned. Closed in the default model.
- lactose [cytosol] -> lactose [lysosome]. MAR08763, no gene assigned. Closed in the default model.
- Na+ [extracellular] + NH3 [cytosol] -> Na+ [cytosol] + NH3 [extracellular]. MAR08925, encoded by SLC9A3 or SLC9A1 or SLC9A2. Closed in the default model.
- (1R,2S)-naphthalene 1,2-oxide [cytosol] -> (1R,2S)-naphthalene 1,2-oxide [extracellular]. MAR08927, no gene assigned. Closed in the default model.
- progesterone [cytosol] <-> progesterone [extracellular]. MAR08931, no gene assigned.
- XTP [cytosol] <-> XTP [extracellular]. MAR09173, no gene assigned.
- itaconate [cytosol] -> itaconate [extracellular]. MAR09175, no gene assigned. Closed in the default model.
- estriol [cytosol] <-> estriol [extracellular]. MAR09176, no gene assigned.
- D-arginine [cytosol] <-> D-arginine [extracellular]. MAR09182, no gene assigned.
- ADP-glucose [cytosol] <-> ADP-glucose [extracellular]. MAR09183, no gene assigned.
- ADP-mannose [cytosol] <-> ADP-mannose [extracellular]. MAR09184, no gene assigned.
- D-ribulose [cytosol] <-> D-ribulose [extracellular]. MAR09185, no gene assigned.
- glucose-1,6-bisphosphate [cytosol] <-> glucose-1,6-bisphosphate [extracellular]. MAR09187, no gene assigned.
- hyodeoxycholate [cytosol] -> hyodeoxycholate [extracellular]. MAR09188, no gene assigned. Closed in the default model.
- glycodeoxycholate [cytosol] -> glycodeoxycholate [extracellular]. MAR09189, no gene assigned. Closed in the default model.
- agmatine [cytosol] -> agmatine [extracellular]. MAR09193, encoded by SLC22A2. Closed in the default model.
- lipoic acid [extracellular] + 2 Na+ [extracellular] -> lipoic acid [cytosol] + 2 Na+ [cytosol]. MAR09608, encoded by SLC5A6.
- Na+ [extracellular] + succinate [extracellular] -> Na+ [cytosol] + succinate [cytosol]. MAR09610, encoded by SLC13A2. Closed in the default model.
- L-iduronic acid [cytosol] -> L-iduronic acid [extracellular]. MAR09636, no gene assigned.
- 4-aminobutanal [cytosol] <-> 4-aminobutanal [extracellular]. MAR09638, no gene assigned.
- alloxan [cytosol] -> alloxan [extracellular]. MAR09639, no gene assigned. Closed in the default model.
- sphingosine [cytosol] <-> sphingosine [extracellular]. MAR09641, no gene assigned.
- ADP-ribose-2-phosphate [cytosol] <-> ADP-ribose-2-phosphate [extracellular]. MAR09642, no gene assigned.
- G00040 [cytosol] -> G00040 [extracellular]. MAR09643, no gene assigned. Closed in the default model.
- G00079 [cytosol] -> G00079 [extracellular]. MAR09644, no gene assigned. Closed in the default model.
- G00082 [cytosol] -> G00082 [extracellular]. MAR09645, no gene assigned. Closed in the default model.
- V3(NeuAc)2-Gb5Cer [cytosol] <-> V3(NeuAc)2-Gb5Cer [extracellular]. MAR09647, no gene assigned.
- G00086 [cytosol] -> G00086 [extracellular]. MAR09651, no gene assigned. Closed in the default model.
- homovanillate [cytosol] -> homovanillate [extracellular]. MAR09652, no gene assigned. Closed in the default model.
- 4-hydroxyretinoic acid [cytosol] -> 4-hydroxyretinoic acid [extracellular]. MAR09656, no gene assigned. Closed in the default model.
- 3-deoxy-D-glycero-D-galacto-2-nonulosonic acid [cytosol] <-> 3-deoxy-D-glycero-D-galacto-2-nonulosonic acid [extracellular]. MAR09657, no gene assigned.
- eumelanin [cytosol] -> eumelanin [extracellular]. MAR09659, no gene assigned. Closed in the default model.
- dolichol [cytosol] -> dolichol [extracellular]. MAR09720, no gene assigned.
- glycogen [cytosol] <-> glycogen [extracellular]. MAR09728, no gene assigned.
- D-glucitol [cytosol] <-> D-glucitol [extracellular]. MAR04312, encoded by ARCN1 or COPE or COPA or COPB1 or COPG2 or COPG1 or COPB2.
- creatine-phosphate [mitochondria] -> creatine-phosphate [cytosol]. MAR08430, no gene assigned. Closed in the default model.
- creatine-phosphate [cytosol] <-> creatine-phosphate [extracellular]. Transport of Creatine Phosphate, Extracellular (Assumed Diffusion), no gene assigned.
- (S)-3-sulfolactate [mitochondria] -> (S)-3-sulfolactate [cytosol]. MAR08070, no gene assigned.
- (S)-3-sulfolactate [cytosol] -> (S)-3-sulfolactate [extracellular]. MAR08071, no gene assigned.
- SAM [cytosol] -> SAM [mitochondria]. MAR09015, encoded by SLC25A26. PMID 14674884.
- CDP [cytosol] -> CDP [mitochondria]. MAR09019, no gene assigned.
- pentanoyl-CoA [cytosol] <-> pentanoyl-CoA [mitochondria]. MAR00166, no gene assigned.
- heptanoyl-CoA [cytosol] -> heptanoyl-CoA [mitochondria]. MAR00172, no gene assigned. Closed in the default model.
- octanoyl-CoA [cytosol] -> octanoyl-CoA [mitochondria]. MAR00175, no gene assigned. Closed in the default model.
- nonanoyl-CoA [cytosol] -> nonanoyl-CoA [mitochondria]. MAR00178, no gene assigned. Closed in the default model.
- decanoyl-CoA [cytosol] <-> decanoyl-CoA [mitochondria]. MAR00182, no gene assigned.
- undecanoyl-CoA [cytosol] -> undecanoyl-CoA [mitochondria]. MAR00185, no gene assigned. Closed in the default model.
- acyl-CoA pool [cytosol] -> acyl-CoA pool [mitochondria]. MAR00578, no gene assigned. PMID 1550861.
- CL pool [cytosol] <-> CL pool [mitochondria]. MAR00587, no gene assigned.
- 5(S)-HPETE [cytosol] <-> 5(S)-HPETE [mitochondria]. MAR00962, no gene assigned.
- 5-oxo-6-trans-LTB4 [cytosol] <-> 5-oxo-6-trans-LTB4 [mitochondria]. MAR01145, no gene assigned.
- 3-oxo-10(R)-hydroxy-octadeca-(6E,8E,12Z)-trienoate [cytosol] <-> 3-oxo-10(R)-hydroxy-octadeca-(6E,8E,12Z)-trienoate [mitochondria]. MAR01173, no gene assigned.
- 5-oxo-(6E)-12-epi-LTB4 [cytosol] <-> 5-oxo-(6E)-12-epi-LTB4 [mitochondria]. MAR01187, no gene assigned.
- 3-oxo-10(S)-hydroxy-octadeca-(6E,8E,12Z)-trienoate [cytosol] <-> 3-oxo-10(S)-hydroxy-octadeca-(6E,8E,12Z)-trienoate [mitochondria]. MAR01215, no gene assigned.
- 20-COOH-10,11-dihydro-LTB4 [cytosol] <-> 20-COOH-10,11-dihydro-LTB4 [mitochondria]. MAR01243, no gene assigned.
- 10,11-dihydro-LTB4-CoA [cytosol] -> 10,11-dihydro-LTB4-CoA [mitochondria]. MAR01267, no gene assigned. Closed in the default model.
- 10,11-dihydro-12-epi-LTB4 [cytosol] <-> 10,11-dihydro-12-epi-LTB4 [mitochondria]. MAR01284, no gene assigned.
- HMG-CoA [cytosol] <-> HMG-CoA [mitochondria]. MAR01572, no gene assigned.
- 5beta-cholestan-3alpha,7alpha,12alpha-triol [cytosol] <-> 5beta-cholestan-3alpha,7alpha,12alpha-triol [mitochondria]. MAR01602, no gene assigned. PMID 12543708.
- cholesterol-STAR [cytosol] -> cholesterol-STAR [mitochondria]. MAR01925, no gene assigned. Closed in the default model.
- isocaproic-aldehyde [mitochondria] -> isocaproic-aldehyde [cytosol]. MAR01930, no gene assigned.
- isocaproic-aldehyde [cytosol] <-> isocaproic-aldehyde [extracellular]. MAR08100, no gene assigned.
- pregnenolone [cytosol] <-> pregnenolone [mitochondria]. MAR01936, no gene assigned.
- 11-deoxycortisol [cytosol] -> 11-deoxycortisol [mitochondria]. MAR01994, no gene assigned. PMID 15583024. Closed in the default model.
- cortisol [cytosol] <-> cortisol [mitochondria]. MAR01997, no gene assigned.
- 11-deoxycorticosterone [cytosol] -> 11-deoxycorticosterone [mitochondria]. MAR02008, no gene assigned. PMID 15583024.
- aldosterone [mitochondria] -> aldosterone [cytosol]. MAR02012, no gene assigned.
- aldosterone [cytosol] <-> aldosterone [extracellular]. MAR02013, no gene assigned.
- estrone-2,3-quinone [cytosol] <-> estrone-2,3-quinone [mitochondria]. MAR02065, no gene assigned.
- estrone-3,4-quinone [cytosol] <-> estrone-3,4-quinone [mitochondria]. MAR02080, no gene assigned.
- 17beta-estradiol-3,4-quinone [cytosol] + H+ [inner mitochondria] -> 17beta-estradiol-3,4-quinone [mitochondria] + H+ [mitochondria]. MAR02094, no gene assigned.
- 17beta-estradiol-2,3-quinone [cytosol] <-> 17beta-estradiol-2,3-quinone [mitochondria]. MAR02105, no gene assigned.
- 2-methyl-3-oxopropanoate [cytosol] -> 2-methyl-3-oxopropanoate [mitochondria]. MAR03762, no gene assigned. Closed in the default model.
- methylmalonate [cytosol] <-> methylmalonate [mitochondria]. MAR03789, no gene assigned.
- L-glutamate 5-semialdehyde [cytosol] -> L-glutamate 5-semialdehyde [mitochondria]. MAR03818, no gene assigned. Closed in the default model.
- H2O2 [cytosol] -> H2O2 [mitochondria]. MAR03946, no gene assigned. Closed in the default model.
- aminoacetone [mitochondria] -> aminoacetone [cytosol]. MAR03954, no gene assigned.
- aminoacetone [extracellular] <-> aminoacetone [cytosol]. Assumed Passive Diffusion into Extracellular Space, no gene assigned.
- thiamin-PP [cytosol] + H+ [inner mitochondria] -> H+ [mitochondria] + thiamin-PP [mitochondria]. MAR04205, no gene assigned. Closed in the default model.
- nicotinamide D-ribonucleotide [cytosol] -> nicotinamide D-ribonucleotide [mitochondria]. MAR04266, no gene assigned. Closed in the default model.
- phenylacetaldehyde [cytosol] + H+ [inner mitochondria] -> H+ [mitochondria] + phenylacetaldehyde [mitochondria]. MAR04684, no gene assigned. Closed in the default model.
- pantetheine [cytosol] -> pantetheine [mitochondria]. MAR04720, no gene assigned. Closed in the default model.
- N-pantothenoylcysteine [cytosol] <-> N-pantothenoylcysteine [mitochondria]. MAR04729, no gene assigned.
- 2-aminoadipate 6-semialdehyde [cytosol] + L-2-aminoadipate [mitochondria] -> 2-aminoadipate 6-semialdehyde [mitochondria] + L-2-aminoadipate [cytosol]. MAR04738, no gene assigned. Closed in the default model.
- protoporphyrinogen IX [cytosol] -> protoporphyrinogen IX [mitochondria]. MAR04754, encoded by ABCB6.
- protoporphyrin [cytosol] -> protoporphyrin [mitochondria]. MAR04756, encoded by ABCB6. Closed in the default model.
- heme [cytosol] -> heme [mitochondria]. MAR04760, encoded by ABCB6. PMID 17785948. Closed in the default model.
- GDP [cytosol] + GTP [mitochondria] -> GDP [mitochondria] + GTP [cytosol]. MAR04843, encoded by ALDH3A1 or ALDH3B2 or ALDH1A3. PMID 11078702. Closed in the default model.
- dUMP [mitochondria] -> dUMP [cytosol]. MAR04850, no gene assigned. PMID 12657464, 14519855, 16194150. Closed in the default model.
- dUMP [cytosol] <-> dUMP [nucleus]. MAR07859, no gene assigned.
- malonate [cytosol] + Pi [mitochondria] -> malonate [mitochondria] + Pi [cytosol]. MAR04870, encoded by SLC25A10. PMID 14598172, 10585886, 4424886, 4441366, 5099217, 8329439.
- NH3 [cytosol] -> NH3 [mitochondria]. MAR04874, no gene assigned. PMID 3888072. Closed in the default model.
- H2O [cytosol] -> H2O [mitochondria]. MAR04888, encoded by AQP8. PMID 3888072, 4684694. Closed in the default model.
- O2 [cytosol] <-> O2 [mitochondria]. MAR04898, no gene assigned.
- ATP [cytosol] + Pi [mitochondria] -> ATP [mitochondria] + Pi [cytosol]. MAR04905, no gene assigned. PMID 8132483.
- CoA [cytosol] <-> CoA [mitochondria]. MAR04914, encoded by SLC25A16 or SLC25A42. PMID 14598172, 19429682.
- CO2 [cytosol] -> CO2 [mitochondria]. MAR04922, no gene assigned. PMID 3888072, 911815. Closed in the default model.
- urea [cytosol] <-> urea [mitochondria]. MAR04951, encoded by AQP9. PMID 10505683, 10747366, 11546670, 12571750, 12856182, 8514890, 9124577.
- thymine [cytosol] -> thymine [mitochondria]. MAR04979, no gene assigned. PMID 12838422, 168203, 3728675, 8438778, 12006583, 14747464, 16595656, 17187757, 17279066, 6778226, 7479738, 7419607, 1260500. Closed in the default model.
- dGMP [mitochondria] -> dGMP [cytosol]. MAR04998, no gene assigned. Closed in the default model.
- dihydrothymine [mitochondria] -> dihydrothymine [cytosol]. MAR05014, no gene assigned. PMID 1260500. Closed in the default model.
- dihydrothymine [cytosol] + Na+ [cytosol] -> Na+ [extracellular] + dihydrothymine [extracellular]. Transport of 5, 6-Dihydrothymine, Sodium Symport (EC 3.1.1.4), no gene assigned. Closed in the default model.
- dihydrothymine [cytosol] -> dihydrothymine [extracellular]. Transport of 5, 6-Dihydrothymine, Diffusion (EC 3.1.1.4), no gene assigned. Closed in the default model.
- NH4+ [cytosol] -> NH4+ [mitochondria]. MAR05022, encoded by RHAG or RHBG or RHCG. Closed in the default model.
- guanosine [mitochondria] -> guanosine [cytosol]. MAR05036, encoded by SLC29A1. PMID 12838422, 12006583, 14747464, 16595656, 17187757, 17279066, 7479738.
- guanosine [cytosol] <-> guanosine [extracellular]. MAR05037, encoded by SLC29A1 or SLC29A2. PMID 12838422, 12006583, 14747464, 16595656, 17187757, 17279066, 7479738.
- guanosine [extracellular] + Na+ [extracellular] -> guanosine [cytosol] + Na+ [cytosol]. MAR05129, encoded by SLC28A2 or SLC28A3. PMID 12856181, 10772724. Closed in the default model.
- guanosine [cytosol] -> guanosine [lysosome]. MAR07729, encoded by SLC29A3. Closed in the default model.
- guanosine [extracellular] + 2 Na+ [extracellular] -> guanosine [cytosol] + 2 Na+ [cytosol]. MAR06360, encoded by SLC28A3. PMID 12856181. Closed in the default model.
- guanosine [extracellular] + H+ [extracellular] -> guanosine [cytosol] + H+ [cytosol]. Guanosine Transport in via Proton Symport Reversible, encoded by SLC28A3. Closed in the default model.
- Pi [cytosol] + H+ [inner mitochondria] -> H+ [mitochondria] + Pi [mitochondria]. MAR05043, encoded by SLC25A3. PMID 14598172, 18406340, 2670944, 8132483.
- mitoApo-[ACP] [cytosol] -> mitoApo-[ACP] [mitochondria]. MAR05222, no gene assigned. Closed in the default model.
- STAR [mitochondria] -> STAR [cytosol]. MAR05225, no gene assigned. Closed in the default model.
- STAR [cytosol] -> STAR [lysosome]. MAR05224, no gene assigned. Closed in the default model.
- dTMP [cytosol] -> dTMP [mitochondria]. MAR05304, no gene assigned. PMID 17124168. Closed in the default model.
- propanoyl-CoA [cytosol] -> propanoyl-CoA [mitochondria]. MAR05361, no gene assigned. Closed in the default model.
- ADP [cytosol] + ATP [mitochondria] <-> ADP [mitochondria] + ATP [cytosol]. MAR06328, encoded by SLC25A5 or SLC25A4 or SLC25A6. PMID 1459, 18406340, 8132483, 14598172.
- ATP [mitochondria] + dATP [cytosol] -> ATP [cytosol] + dATP [mitochondria]. MAR06338, encoded by SLC25A19. PMID 14598172.
- ATP [mitochondria] + dGTP [cytosol] -> ATP [cytosol] + dGTP [mitochondria]. MAR06339, encoded by SLC25A19. PMID 14598172.
- ATP [mitochondria] + dUTP [cytosol] -> ATP [cytosol] + dUTP [mitochondria]. MAR06340, encoded by SLC25A19. PMID 14598172.
- ADP [mitochondria] + dATP [cytosol] -> ADP [cytosol] + dATP [mitochondria]. MAR06341, encoded by SLC25A19. PMID 14598172.
- ADP [mitochondria] + dGTP [cytosol] -> ADP [cytosol] + dGTP [mitochondria]. MAR06342, encoded by SLC25A19. PMID 14598172.
- ADP [mitochondria] + dUTP [cytosol] -> ADP [cytosol] + dUTP [mitochondria]. MAR06343, encoded by SLC25A19. PMID 14598172.
- 3-carboxy-alpha-chromanol [cytosol] <-> 3-carboxy-alpha-chromanol [mitochondria]. MAR06438, no gene assigned.
- gamma-carboxyethyl-hydroxychroman [mitochondria] -> gamma-carboxyethyl-hydroxychroman [cytosol]. MAR06454, no gene assigned.
- 13-carboxy-gamma-tocopherol [cytosol] -> 13-carboxy-gamma-tocopherol [mitochondria]. MAR06469, no gene assigned.
- FAD [mitochondria] + FADH2 [cytosol] <-> FAD [cytosol] + FADH2 [mitochondria]. MAR06513, no gene assigned.
- hydrogen-cyanide [cytosol] <-> hydrogen-cyanide [mitochondria]. MAR06517, no gene assigned.
- 4-hydroxybenzoate [cytosol] <-> 4-hydroxybenzoate [mitochondria]. MAR06890, no gene assigned.
- all-trans-decaprenyl-diphosphate [cytosol] <-> all-trans-decaprenyl-diphosphate [mitochondria]. MAR06902, no gene assigned.
- H+ [cytosol] -> H+ [mitochondria]. MAR07638, encoded by SLC25A14 or UCP1 or SLC25A27 or UCP3 or UCP2. Closed in the default model.
- glyoxalate [cytosol] -> glyoxalate [mitochondria]. MAR07708, no gene assigned. Closed in the default model.
- succinyl-CoA [cytosol] + H+ [inner mitochondria] -> H+ [mitochondria] + succinyl-CoA [mitochondria]. MAR07757, encoded by DBI.
- SAH [cytosol] + SAM [mitochondria] <-> SAH [mitochondria] + SAM [cytosol]. MAR07769, encoded by SLC25A26. PMID 14674884.
- ATP [mitochondria] + dTTP [cytosol] -> ATP [cytosol] + dTTP [mitochondria]. MAR07833, encoded by SLC25A19.
- ADP [mitochondria] + dTTP [cytosol] -> ADP [cytosol] + dTTP [mitochondria]. MAR07834, encoded by SLC25A19.
- ADP [mitochondria] + dCTP [cytosol] -> ADP [cytosol] + dCTP [mitochondria]. MAR07845, encoded by SLC25A19.
- ATP [mitochondria] + dCTP [cytosol] -> ATP [cytosol] + dCTP [mitochondria]. MAR07846, encoded by SLC25A19.
- 10-formyl-THF-glu(5) [mitochondria] -> 10-formyl-THF-glu(5) [cytosol]. MAR07914, no gene assigned. Closed in the default model.
- 10-formyl-THF-glu(5) [cytosol] -> 10-formyl-THF-glu(5) [lysosome]. MAR07915, no gene assigned. Closed in the default model.
- 10-formyl-THF-glu(6) [mitochondria] -> 10-formyl-THF-glu(6) [cytosol]. MAR07917, no gene assigned. Closed in the default model.
- 10-formyl-THF-glu(6) [cytosol] -> 10-formyl-THF-glu(6) [lysosome]. MAR07918, no gene assigned. Closed in the default model.
- 10-formyl-THF-glu(7) [mitochondria] -> 10-formyl-THF-glu(7) [cytosol]. MAR07923, no gene assigned.
- 10-formyl-THF-glu(7) [cytosol] -> 10-formyl-THF-glu(7) [lysosome]. MAR07924, no gene assigned.
- vitamin D2 [cytosol] <-> vitamin D2 [mitochondria]. MAR07995, no gene assigned.
- 25-hydroxyvitamin D2 [cytosol] <-> 25-hydroxyvitamin D2 [mitochondria]. MAR07998, no gene assigned.
- (24R)-24,25-dihydroxycalciol [mitochondria] -> (24R)-24,25-dihydroxycalciol [cytosol]. MAR08000, no gene assigned. Closed in the default model.
- (24R)-24,25-dihydroxycalciol [cytosol] -> (24R)-24,25-dihydroxycalciol [extracellular]. MAR08007, no gene assigned. Closed in the default model.
- 24R,25-dihyoxyvitamin D2 [mitochondria] -> 24R,25-dihyoxyvitamin D2 [cytosol]. MAR08001, no gene assigned.
- 24R,25-dihyoxyvitamin D2 [cytosol] -> 24R,25-dihyoxyvitamin D2 [extracellular]. MAR08002, no gene assigned.
- calcidiol [cytosol] <-> calcidiol [mitochondria]. MAR08009, no gene assigned.
- L-3-amino-isobutanoate [mitochondria] -> L-3-amino-isobutanoate [cytosol]. MAR08089, encoded by ABAT.
- L-3-amino-isobutanoate [cytosol] -> L-3-amino-isobutanoate [extracellular]. MAR08090, no gene assigned. Closed in the default model.
- L-3-amino-isobutanoate [extracellular] + 2 Na+ [extracellular] <-> L-3-amino-isobutanoate [cytosol] + 2 Na+ [cytosol]. 3-Amino-Isobutyrate Transport, Sodium Symport, no gene assigned. PMID 21501141, 15058382, 18195088.
- H+ [extracellular] + L-3-amino-isobutanoate [extracellular] -> H+ [cytosol] + L-3-amino-isobutanoate [cytosol]. 3-Amino-Isobutyrate Transport, Proton Symport, no gene assigned. PMID 21501141, 15058382, 18195088. Closed in the default model.
- pentaglutamyl-folate(THF) [mitochondria] -> pentaglutamyl-folate(THF) [cytosol]. MAR08120, no gene assigned. Closed in the default model.
- pentaglutamyl-folate(THF) [cytosol] -> pentaglutamyl-folate(THF) [lysosome]. MAR08119, no gene assigned. Closed in the default model.
- hexaglutamyl-folate(DHF) [mitochondria] -> hexaglutamyl-folate(DHF) [cytosol]. MAR08122, no gene assigned. Closed in the default model.
- hexaglutamyl-folate(DHF) [cytosol] -> hexaglutamyl-folate(DHF) [lysosome]. MAR08121, no gene assigned. Closed in the default model.
- hexaglutamyl-folate(THF) [mitochondria] -> hexaglutamyl-folate(THF) [cytosol]. MAR08124, no gene assigned. Closed in the default model.
- hexaglutamyl-folate(THF) [cytosol] -> hexaglutamyl-folate(THF) [lysosome]. MAR08123, no gene assigned. Closed in the default model.
- heptaglutamyl-folate(DHF) [mitochondria] -> heptaglutamyl-folate(DHF) [cytosol]. MAR08126, no gene assigned.
- heptaglutamyl-folate(DHF) [cytosol] -> heptaglutamyl-folate(DHF) [lysosome]. MAR08125, no gene assigned.
- heptaglutamyl-folate(THF) [mitochondria] -> heptaglutamyl-folate(THF) [cytosol]. MAR08128, no gene assigned.
- heptaglutamyl-folate(THF) [cytosol] -> heptaglutamyl-folate(THF) [lysosome]. MAR08127, no gene assigned.
- acetaldehyde [cytosol] -> acetaldehyde [mitochondria]. MAR08356, no gene assigned. Closed in the default model.
- O2- [cytosol] -> O2- [mitochondria]. MAR08411, no gene assigned. Closed in the default model.
- lactaldehyde [cytosol] -> lactaldehyde [mitochondria]. MAR08505, no gene assigned. Closed in the default model.
- (R)-S-lactoylglutathione [cytosol] <-> (R)-S-lactoylglutathione [mitochondria]. MAR08510, no gene assigned.
- indole-3-acetaldehyde [cytosol] -> indole-3-acetaldehyde [mitochondria]. MAR08562, no gene assigned. Closed in the default model.
- cob(II)alamin [cytosol] -> cob(II)alamin [mitochondria]. MAR08614, encoded by MMAA.
- N-acetyl-L-aspartate [mitochondria] -> N-acetyl-L-aspartate [cytosol]. MAR08627, no gene assigned. Closed in the default model.
- 3 Na+ [cytosol] + N-acetyl-L-aspartate [cytosol] -> 3 Na+ [extracellular] + N-acetyl-L-aspartate [extracellular]. Transport of N-Acetyl-L-Aspartate, no gene assigned. PMID 15836629. Closed in the default model.
- corticosterone [cytosol] -> corticosterone [mitochondria]. MAR08680, no gene assigned. Closed in the default model.
- hydroxypyruvate [cytosol] -> hydroxypyruvate [mitochondria]. MAR08776, no gene assigned. Closed in the default model.
- thiocyanate [mitochondria] -> thiocyanate [cytosol]. MAR08848, no gene assigned.
- thiocyanate [cytosol] <-> thiocyanate [extracellular]. MAR06514, no gene assigned.
- itaconate [cytosol] -> itaconate [mitochondria]. MAR09174, no gene assigned. Closed in the default model.
- agmatine [cytosol] -> agmatine [mitochondria]. MAR09194, no gene assigned. Closed in the default model.
- glycolate [mitochondria] <-> glycolate [cytosol]. MAR09675, no gene assigned.
- glycolate [cytosol] -> glycolate [peroxisome]. MAR07705, no gene assigned. Closed in the default model.
- glycolate [cytosol] <-> glycolate [extracellular]. Diffusion of Glycolate, no gene assigned.
- indoleacetate [mitochondria] -> indoleacetate [cytosol]. MAR09676, no gene assigned. Closed in the default model.
- indoleacetate [cytosol] <-> indoleacetate [extracellular]. Transport of Indole-3-Acetate, no gene assigned.
- L-1-pyrroline-3-hydroxy-5-carboxylate [mitochondria] -> L-1-pyrroline-3-hydroxy-5-carboxylate [cytosol]. MAR09677, no gene assigned. Closed in the default model.
- 20-COOH-LTB4 [cytosol] -> 20-COOH-LTB4 [peroxisome]. MAR01135, no gene assigned. Closed in the default model.
- 5-oxo-6-trans-LTB4 [cytosol] <-> 5-oxo-6-trans-LTB4 [peroxisome]. MAR01144, no gene assigned.
- 3-oxo-10(R)-hydroxy-octadeca-(6E,8E,12Z)-trienoate [cytosol] <-> 3-oxo-10(R)-hydroxy-octadeca-(6E,8E,12Z)-trienoate [peroxisome]. MAR01172, no gene assigned.
- 5-oxo-(6E)-12-epi-LTB4 [cytosol] <-> 5-oxo-(6E)-12-epi-LTB4 [peroxisome]. MAR01188, no gene assigned.
- 3-oxo-10(S)-hydroxy-octadeca-(6E,8E,12Z)-trienoate [cytosol] <-> 3-oxo-10(S)-hydroxy-octadeca-(6E,8E,12Z)-trienoate [peroxisome]. MAR01214, no gene assigned.
- 20-COOH-10,11-dihydro-LTB4 [cytosol] <-> 20-COOH-10,11-dihydro-LTB4 [peroxisome]. MAR01242, no gene assigned.
- 10,11-dihydro-LTB4-CoA [cytosol] -> 10,11-dihydro-LTB4-CoA [peroxisome]. MAR01268, no gene assigned. Closed in the default model.
- 10,11-dihydro-12-epi-LTB4 [cytosol] <-> 10,11-dihydro-12-epi-LTB4 [peroxisome]. MAR01283, no gene assigned.
- (R)-mevalonate [cytosol] <-> (R)-mevalonate [peroxisome]. MAR01443, encoded by SLC16A1. PMID 17180682.
- estrone-2,3-quinone [cytosol] <-> estrone-2,3-quinone [peroxisome]. MAR02067, no gene assigned.
- estrone-3,4-quinone [cytosol] <-> estrone-3,4-quinone [peroxisome]. MAR02082, no gene assigned.
- 17beta-estradiol-3,4-quinone [cytosol] <-> 17beta-estradiol-3,4-quinone [peroxisome]. MAR02093, no gene assigned.
- 17beta-estradiol-2,3-quinone [cytosol] <-> 17beta-estradiol-2,3-quinone [peroxisome]. MAR02104, no gene assigned.
- (6Z,9Z,12Z,15Z,18Z)-tetracosapentaenoyl-CoA [cytosol] <-> (6Z,9Z,12Z,15Z,18Z)-tetracosapentaenoyl-CoA [peroxisome]. MAR02407, encoded by ABCD1.
- (6Z,9Z,12Z,15Z,18Z,21Z)-tetracosahexaenoyl-CoA [cytosol] <-> (6Z,9Z,12Z,15Z,18Z,21Z)-tetracosahexaenoyl-CoA [peroxisome]. MAR02509, encoded by ABCD1.
- 5-oxo-EPE [cytosol] <-> 5-oxo-EPE [peroxisome]. MAR02547, no gene assigned.
- ATP [cytosol] + H2O [cytosol] + propanoyl-CoA [cytosol] -> ADP [cytosol] + H+ [cytosol] + Pi [cytosol] + propanoyl-CoA [peroxisome]. MAR03008, encoded by IDH3G or PDZD4 or ABCD1 or SLC6A8 or PNCK or DUSP9 or SSR4 or SRPK3 or BCAP31 or PLXNB3 or L1CAM. PMID 18619829. Closed in the default model.
- (13Z)-eicosenoyl-CoA [cytosol] + ATP [cytosol] + H2O [cytosol] -> (13Z)-eicosenoyl-CoA [peroxisome] + ADP [cytosol] + H+ [cytosol] + Pi [cytosol]. MAR03017, encoded by IDH3G or PDZD4 or ABCD1 or SLC6A8 or PNCK or DUSP9 or SSR4 or SRPK3 or BCAP31 or PLXNB3 or L1CAM. PMID 18619829.
- tricosanoyl-CoA [cytosol] -> tricosanoyl-CoA [peroxisome]. MAR03018, encoded by ABCD1. Closed in the default model.
- (15Z)-tetracosenoyl-CoA [cytosol] -> (15Z)-tetracosenoyl-CoA [peroxisome]. MAR03020, encoded by ABCD1.
- 12,15,18,21-tetracosatetraenoyl-CoA [cytosol] -> 12,15,18,21-tetracosatetraenoyl-CoA [peroxisome]. MAR03021, encoded by ABCD1. Closed in the default model.
- hexacosanoyl-CoA [cytosol] <-> hexacosanoyl-CoA [peroxisome]. MAR03022, encoded by ABCD1. PMID 18757502.
- hexacosenoyl-CoA [cytosol] -> hexacosenoyl-CoA [peroxisome]. MAR03023, encoded by ABCD1.
- (9Z,12Z,15Z,18Z,21Z)-tetracosapentaenoyl-CoA [cytosol] <-> (9Z,12Z,15Z,18Z,21Z)-tetracosapentaenoyl-CoA [peroxisome]. MAR03024, encoded by ABCD1.
- (9Z,12Z,15Z,18Z)-tetracosatetraenoyl-CoA [cytosol] <-> (9Z,12Z,15Z,18Z)-tetracosatetraenoyl-CoA [peroxisome]. MAR03025, encoded by ABCD1.
- AMP [peroxisome] + ATP [cytosol] -> AMP [cytosol] + ATP [peroxisome]. MAR03473, encoded by SLC25A17. PMID 16756494, 9874197, 12445829, 14598172, 18406340, 9759482.
- H2O2 [cytosol] <-> H2O2 [peroxisome]. MAR03947, no gene assigned.
- isopentenyl-pPP [cytosol] <-> isopentenyl-pPP [peroxisome]. MAR03948, no gene assigned.
- hydroxypyruvate [cytosol] -> hydroxypyruvate [peroxisome]. MAR04469, no gene assigned. Closed in the default model.
- H2O [cytosol] -> H2O [peroxisome]. MAR04890, no gene assigned. PMID 3888072, 4684694. Closed in the default model.
- O2 [cytosol] <-> O2 [peroxisome]. MAR04900, no gene assigned.
- ADP [cytosol] + ATP [peroxisome] <-> ADP [peroxisome] + ATP [cytosol]. MAR04908, encoded by NME1-NME2 or NME3 or NME4 or NME5 or NME7 or AK9 or NME6 or NME1 or NME2. PMID 1459, 18406340, 8132483, 14598172.